Thalassiosira pseudonana CCMP 1335, acclimated to 200 umol photons m-2 s-1 (jzavorskas/GCB_Diatom): genome-scale metabolic model of Thalassiosira pseudonana
File Thaps_ML.mat in the GitHub repository jzavorskas/GCB_Diatom.

The model has 6079 reactions, 2792 metabolites and 1431 genes. Metabolites by compartment: cytosol 1520, plastid 566, mitochondria 477, peroxisome 141, extracellular 73, thylakoid membrane 15.

Subsystems (reactions, genes):
- Triacylglycerol biosynthesis: 1503, 7
- Phosphoglycerolipid metabolism: 1085, 38
- Fatty acid biosynthesis: 710, 28
- Galactoglycerolipid metabolism: 419, 18
- Triacylglycerol degradation: 277, 11
- Fatty acid degradation, mitochondria: 196, 15
- Fatty acid biosynthesis: Long chain omega-3 synthesis: 138, 14
- Transport, chloroplast: 132, 55
- Transport, mitochondria: 106, 43
- Inositol phosphate metabolism: 104, 32
- Fatty acid degradation, peroxisome: 100, 10
- Nucleotide metabolism: Purine metabolism: 90, 90
- Modeling: Exchange reaction: 72, 0
- Transport, cytosol: 69, 13
- Nucleotide metabolism: Pyrimidine metabolism: 60, 63
- Transport, extracellular: 53, 77
- Fatty acid biosynthesis, mitochondria: 39, 10
- Amino acid metabolism: Cysteine and Methionine metabolism: 36, 32
- Transport, fatty acids: 36, 10
- Amino acid metabolism: Aminoacyl-tRNA biosynthesis: 34, 52
- Photon modeling: 33, 3
- Porphyrin and chlorophyll metabolism: 32, 35
- Biosynthesis of steroids: Ubiquinone/Terpenoid-quinone biosynthesis: 30, 20
- N-Glycan biosynthesis: 28, 29
- Amino acid metabolism: Alanine, Aspartate and Glutamate metabolism: 27, 32
- Cofactor biosynthesis: Folate biosynthesis: 27, 18
- Amino acid metabolism: Proline and Arginine metabolism: 27, 37
- Amino acid metabolism: Valine, Leucine and Isoleucine degradation: 27, 26
- Amino acid metabolism: Phenylalanine, Tyrosine, Tryptophan biosynthesis: 26, 28
- Amino acid metabolism: Glycine, Serine and Threonine metabolism: 25, 34
- TCA cycle: 25, 29
- Glycolysis/Gluconeogenesis/Entner-Doudoroff pathway: 25, 54
- Biosynthesis of steroids: Terpenoid backbone synthesis: 25, 31
- Amino acid metabolism: Valine, Leucine and Isoleucine biosynthesis: 23, 15
- Transport, peroxisome: 23, 5
- Carotenoid biosynthesis: 22, 22
- Pyruvate metabolism: 17, 23
- Pentose phosphate pathway: 17, 22
- Cofactor biosynthesis: Nicotinate and Nicotinamide metabolism: 17, 15
- Cofactor biosynthesis: Thiamine (B1): 17, 15
- Modeling: Biomass reaction: 16, 13
- Cofactor biosynthesis: Riboflavin biosynthesis: 15, 13
- Oxidative phosphorylation: 14, 57
- Amino sugar metabolism: 14, 46
- Reactions with no subsystem: 14, 61
- Dicarboxylate metabolism: 13, 19
- Glyoxylate cycle: 13, 19
- Glyoxylate cycle; TCA cycle; Dicarboxylate metabolism: 13, 19
- Cofactor biosynthesis: Vitamin B6: 13, 7
- Sphingolipid metabolism: 11, 11
- Biosynthesis of steroids: Steroid synthesis: 11, 11
- Calvin-Benson cycle: 10, 14
- Amino acid metabolism: Histidine metabolism: 10, 7
- Sulfur metabolism: 10, 8
- Cofactor biosynthesis: Biotin biosynthesis: 10, 8
- 2,3-Dihydroxypropane-1-sulfonate metabolism: 10, 0
- Carbon fixation: 9, 31
- Nucleotide sugar metabolism: 9, 11
- Ascorbate metabolism: 9, 29
- Cofactor biosynthesis: Pantothenate and CoA biosynthesis: 8, 11
- Fructose and mannose metabolism: 8, 8
- Sulfolipid metabolism: 8, 1
- Amino acid metabolism: Lysine degradation: 8, 13
- Transport, triacylglycerol: 8, 0
- Urea cycle: 7, 9
- Metabolism of other amino acids: Selenoamino acid metabolism: 7, 8
- Metabolism of other amino acids: Glutathione metabolism: 7, 13
- Cardiolipin biosynthesis: 7, 8
- Aldehyde degradation: 7, 3
- Nitrogen metabolism: 6, 6
- Cofactor biosynthesis: Carnitine biosynthesis: 6, 10
- Amino acid metabolism: Lysine biosynthesis: 5, 5
- Amino acid metabolism: Tyrosine metabolism: 5, 5
- Cofactor biosynthesis: Regeneration: 5, 9
- Butanoate metabolism: 4, 5
- Transport, thylakoid: 4, 0
- Amino acid metabolism: Asparagine metabolism: 3, 4
- Amino acid metabolism: Homoserine biosynthesis: 3, 3
- Betaine lipid biosynthesis: 3, 0
- Sucrose metabolism: 2, 5
- Galactose metabolism: 2, 6
- Cofactor biosynthesis: Lipoate biosynthesis: 2, 7
- Phylloquinone biosynthesis: 2, 2
- Modeling: ATP maintenance: 2, 0
- Modeling: Demand reaction: 2, 0
- Amino acid metabolism: Phenylalanine metabolism: 1, 1
- Metabolism of other amino acids: beta-Alanine metabolism: 1, 1
- Pentose interconversions: 1, 1
- Plastoquinol biosynthesis: 1, 1
- Sulfolipid biosynthesis: 1, 1
- Modeling: Sink reaction: 1, 0
- Propanoate metabolism: 1, 1
- Amino acid metabolism: Homocysteine biosynthesis: 1, 2
- Transport, lumen: 1, 0
- Other: 1, 0
- Modeling: Demand: 1, 0

Biomass reaction Non-growth associated maintenance: PSII D1 protein repair, processing, hydrolysis: 725 ATP [cytosol] + 1443 H2O [cytosol] + 718 GTP [cytosol] + Damaged PSII D1 protein [thylakoid membrane] => 1443 H+ [cytosol] + 1443 Phosphate [cytosol] + 725 ADP [cytosol] + 718 GDP [cytosol] + PSII D1 protein [thylakoid membrane]

Biomass reaction Biomass component: Proteins: 11.3182 ATP + 22.6364 H2O + 22.6364 GTP + 1.34115 L-Glutamyl-tRNA(Glu) + 0.157634 L-Methionyl-tRNA + 0.420869 L-Arginyl-tRNA(Arg) + 0.0464384 L-Cysteinyl-tRNA(Cys) + 1.44841 Glycyl-tRNA(Gly) + 0.166484 L-Histidyl-tRNA(His) + 0.457617 L-Isoleucyl-tRNA(Ile) + 0.780029 L-Leucyl-tRNA + 0.525974 L-Lysyl-tRNA + 0.430218 L-Phenylalanyl-tRNA(Phe) + 0.74899 L-Prolyl-tRNA(Pro) + 0.642119 L-Threonyl-tRNA(Thr) + 0.106381 L-Tryptophanyl-tRNA(Trp) + 0.273662 L-Tyrosyl-tRNA(Tyr) + 0.572307 L-Valyl-tRNA(Val) + 0.813473 L-Seryl-tRNA(Ser) + 0.0314969 L-Glutaminyl-tRNA(Gln) + 1.16514 L-Alanyl-tRNA(Ala) + 1.15378 L-Aspartyl-tRNA(Asp) + 0.0360471 L-Asparaginyl-tRNA(Asn) => 33.9547 H+ + 33.9547 Phosphate + 11.3182 ADP + 22.6364 GDP + 1.34115 tRNA(Glu) + 0.420869 tRNA(Arg) + 0.0464384 tRNA(Cys) + 1.44841 tRNA(Gly) + 0.166484 tRNA(His) + 0.457617 tRNA(Ile) + 0.780029 tRNA(Leu) + 0.525974 tRNA(Lys) + 0.157634 tRNA(Met) + 0.430218 tRNA(Phe) + 0.74899 tRNA(Pro) + 0.642119 tRNA(Thr) + 0.106381 tRNA(Trp) + 0.273662 tRNA(Tyr) + 0.572307 tRNA(Val) + 0.813473 tRNA(Ser) + 0.0314969 tRNA(Gln) + 1.16514 tRNA(Ala) + 1.15378 tRNA(Asp) + 0.0360471 tRNA(Asn) + biomass prot c